One subsystem of DP (cumbof/muODE), a genome-scale metabolic model of an organism or community that the file does not name: 4 reactions and 2 genes.

reaction | equation | compartment | EC | gene rule | PMID
2-Deoxy-5-keto-D-gluconic acid 6-phosphate Dihydroxyacetone phosphate-lyase | DKHP ⇌ 3-Oxopropanoate + Glycerone-phosphate | cytosol | 4.1.2.29 | DS996359_1_85 | -
3-Oxopropanoate:NAD+ oxidoreductase (decarboxylating, CoA-acetylating) | NAD + CoA + 3-Oxopropanoate → CO2 + NADH + Acetyl-CoA | cytosol | 1.2.1.18 | DS996359_1_158 | -
3-Oxopropanoate:NADP+ oxidoreductase (decarboxylating, CoA-acetylating) | NADP + CoA + 3-Oxopropanoate → CO2 + NADPH + Acetyl-CoA | cytosol | 1.2.1.18 | DS996359_1_158 | -
3-oxopropanoate:NADP+ oxidoreductase (CoA-malonylating) | NADP + CoA + 3-Oxopropanoate ⇌ H+ + NADPH + Malonyl-CoA | cytosol | 1.2.1.18 | DS996359_1_158 | -

Subsystem: myo-inositol degradation I